GCA_000024265.1 (dienerlab/2026_strain_course): IMPSYN-HIGH-HCO3
Organism: an organism or community that the file does not name
6 reactions and 4 genes.

1. N6-(1,2-dicarboxyethyl)AMP AMP-lyase (fumarate-forming), EC 4.3.2.2
   Adenylosuccinate <=> AMP + Fumarate  (cytosol)
   Genes: CP001726_1_261

2. 1-(5'-Phosphoribosyl)-5-amino-4-(N-succinocarboxamide)-imidazole AMP-lyase, EC 4.3.2.2
   SAICAR <=> H+ + Fumarate + AICAR  (cytosol)
   Genes: CP001726_1_261

3. 10-Formyltetrahydrofolate:5'-phosphoribosyl-5-amino-4-imidazolecarboxamide formyltransferase, EC 2.1.2.3
   10-Formyltetrahydrofolate + AICAR <=> Tetrahydrofolate + FAICAR  (cytosol)
   Genes: CP001726_1_727

4. IMP 1,2-hydrolase (decyclizing), EC 3.5.4.10
   H2O + IMP <=> FAICAR  (cytosol)
   Genes: CP001726_1_727

5. NCAIR synthetase and NCAIR mutase
   ATP + H2CO3 + AIR => Phosphate + H+ + ADP + 5'-Phosphoribosyl-4-carboxy-5-aminoimidazole  (cytosol)
   Genes: CP001726_1_1211

6. 1-(5-Phosphoribosyl)-5-amino-4-carboxyimidazole:L-aspartate ligase (ADP-forming), EC 6.3.2.6
   ATP + L-Aspartate + 5'-Phosphoribosyl-4-carboxy-5-aminoimidazole => Phosphate + H+ + ADP + SAICAR  (cytosol)
   Genes: CP001726_1_265